blankName (saracardoso/Metabolic_Models): Transport reactions (part 2 of 22)
Organism: Homo sapiens
4034 reactions and 586 genes.

170. MAR07944
   estrone 3-sulfate [cytosol] -> estrone 3-sulfate [endoplasmic reticulum] Closed in the default model.

171. Estrone-Sulphate Transport by ABCa11 (MAR09880)
   ATP [cytosol] + estrone 3-sulfate [cytosol] + H2O [cytosol] -> ADP [cytosol] + estrone 3-sulfate [extracellular] + H+ [cytosol] + Pi [cytosol]
   Genes: ABCC11 Closed in the default model.

172. MAR06129
   estrone 3-sulfate [extracellular] + HCO3- [cytosol] -> estrone 3-sulfate [cytosol] + HCO3- [extracellular]
   Genes: SLCO1A2 or SLCO4A1 or SLCO1B3 or SLCO1B1 or SLCO2B1 or SLCO1C1 or SLCO3A1 Closed in the default model.

173. MAR06134
   dehydroepiandrosterone sulfate [extracellular] + HCO3- [cytosol] + S-glutathionyl-2-4-dinitrobenzene [cytosol] <-> dehydroepiandrosterone sulfate [cytosol] + HCO3- [extracellular] + S-glutathionyl-2-4-dinitrobenzene [extracellular]
   Genes: SLCO1B1
   Evidence: PMID 14579113, 11076396

174. MAR07951
   dehydroepiandrosterone sulfate [cytosol] -> dehydroepiandrosterone sulfate [endoplasmic reticulum] Closed in the default model.

175. Dhea Transport by ABCa11 (MAR09877)
   ATP [cytosol] + dehydroepiandrosterone sulfate [cytosol] + H2O [cytosol] -> ADP [cytosol] + dehydroepiandrosterone sulfate [extracellular] + H+ [cytosol] + Pi [cytosol]
   Genes: ABCC11 Closed in the default model.

176. MAR06133
   dehydroepiandrosterone sulfate [extracellular] + glutathionyl-leukotriene C4 [cytosol] + HCO3- [cytosol] -> dehydroepiandrosterone sulfate [cytosol] + glutathionyl-leukotriene C4 [extracellular] + HCO3- [extracellular]
   Genes: SLCO1B1
   Evidence: PMID 14579113, 11076396 Closed in the default model.

177. MAR06142
   20-hydroxy-arachidonate [cytosol] + glutathionyl-leukotriene C4 [extracellular] + HCO3- [extracellular] -> 20-hydroxy-arachidonate [extracellular] + glutathionyl-leukotriene C4 [cytosol] + HCO3- [cytosol]
   Genes: SLCO1B1
   Evidence: PMID 14579113, 11076396 Closed in the default model.

178. MAR01898
   glutathionyl-leukotriene C4 [cytosol] + HCO3- [cytosol] + noradrenaline [extracellular] -> glutathionyl-leukotriene C4 [extracellular] + HCO3- [extracellular] + noradrenaline [cytosol]
   Genes: SLC7A9 or SLCO1A2 or SLCO1B3
   Evidence: PMID 14579113 Closed in the default model.

179. MAR06143
   20-hydroxy-arachidonate [cytosol] + HCO3- [extracellular] + S-glutathionyl-2-4-dinitrobenzene [extracellular] -> 20-hydroxy-arachidonate [extracellular] + HCO3- [cytosol] + S-glutathionyl-2-4-dinitrobenzene [cytosol]
   Genes: SLCO1B1
   Evidence: PMID 14579113, 11076396 Closed in the default model.

180. MAR01878
   HCO3- [cytosol] + taurocholate [extracellular] -> HCO3- [extracellular] + taurocholate [cytosol]
   Genes: SLCO1A2 or SLCO4A1 or SLCO1B3 or SLCO1B1 Closed in the default model.

181. MAR06144
   20-hydroxy-arachidonate [cytosol] + HCO3- [extracellular] + S-glutathionyl-ethacrynic acid [extracellular] -> 20-hydroxy-arachidonate [extracellular] + HCO3- [cytosol] + S-glutathionyl-ethacrynic acid [cytosol]
   Genes: SLCO1B1
   Evidence: PMID 14579113, 11076396 Closed in the default model.

182. MAR01899
   HCO3- [cytosol] + noradrenaline [extracellular] + S-glutathionyl-2-4-dinitrobenzene [cytosol] -> HCO3- [extracellular] + noradrenaline [cytosol] + S-glutathionyl-2-4-dinitrobenzene [extracellular]
   Genes: SLC7A9 or SLCO1A2 or SLCO1B3
   Evidence: PMID 14579113 Closed in the default model.

183. MAR06227
   GSH [cytosol] + HCO3- [cytosol] + prostaglandin B2 [extracellular] <-> GSH [extracellular] + HCO3- [extracellular] + prostaglandin B2 [cytosol]
   Genes: SLCO2A1
   Evidence: PMID 11076394, 11076396, 14579113

184. MAR06231
   GSH [cytosol] + HCO3- [cytosol] + prostaglandin D2 [extracellular] <-> GSH [extracellular] + HCO3- [extracellular] + prostaglandin D2 [cytosol]
   Genes: SLCO2A1
   Evidence: PMID 11076394, 11076396, 14579113

185. Transport of Phosphoenolpyruvate (MAR09112), EC 1.5.1.2
   HCO3- [extracellular] + PEP [cytosol] <-> HCO3- [cytosol] + PEP [extracellular]

186. MAR01900
   HCO3- [cytosol] + noradrenaline [extracellular] + S-glutathionyl-ethacrynic acid [cytosol] -> HCO3- [extracellular] + noradrenaline [cytosol] + S-glutathionyl-ethacrynic acid [extracellular]
   Genes: SLC7A9 or SLCO1A2 or SLCO1B3
   Evidence: PMID 14579113 Closed in the default model.

187. Transport of Deoxycholate, Antiport with Bicarbonate (MAR10015)
   3alpha,12alpha-dihydroxy-5beta-cholanate [cytosol] + HCO3- [extracellular] <-> HCO3- [cytosol] + 3alpha,12alpha-dihydroxy-5beta-cholanate [extracellular]
   Evidence: PMID 9334206

188. MAR01901
   glutathionyl-leukotriene C4 [cytosol] + HCO3- [cytosol] + serotonin [extracellular] -> glutathionyl-leukotriene C4 [extracellular] + HCO3- [extracellular] + serotonin [cytosol]
   Genes: SLC7A9 or SLCO1A2 or SLCO1B3
   Evidence: PMID 14579113 Closed in the default model.

189. Transport of Taurodeoxycholate, Antiport with Bicarbonate (MAR10021)
   HCO3- [extracellular] + taurodeoxycholate [cytosol] <-> HCO3- [cytosol] + taurodeoxycholate [extracellular]
   Evidence: PMID 9334206

190. MAR01902
   HCO3- [cytosol] + serotonin [extracellular] + S-glutathionyl-2-4-dinitrobenzene [cytosol] -> HCO3- [extracellular] + serotonin [cytosol] + S-glutathionyl-2-4-dinitrobenzene [extracellular]
   Genes: SLC7A9 or SLCO1A2 or SLCO1B3
   Evidence: PMID 14579113 Closed in the default model.

191. Transport of 5Beta-Cholestane-3Alpha, 7Alpha, 12Alpha, 24S, 25-Pentol, Atiport with Bicarbonate (MAR10156)
   HCO3- [extracellular] + 5beta-cholestane-3alpha,7alpha,12alpha,24s,25-pentol [cytosol] -> HCO3- [cytosol] + 5beta-cholestane-3alpha,7alpha,12alpha,24s,25-pentol [extracellular]
   Evidence: PMID 9334206 Closed in the default model.

192. MAR01903
   HCO3- [cytosol] + serotonin [extracellular] + S-glutathionyl-ethacrynic acid [cytosol] -> HCO3- [extracellular] + serotonin [cytosol] + S-glutathionyl-ethacrynic acid [extracellular]
   Genes: SLC7A9 or SLCO1A2 or SLCO1B3
   Evidence: PMID 14579113 Closed in the default model.

193. Malonate Transport, Antiport with Bicarbonate (MAR10362)
   HCO3- [extracellular] + malonate [cytosol] -> HCO3- [cytosol] + malonate [extracellular]
   Evidence: PMID 3627105 Closed in the default model.

194. MAR01904
   acetylcholine [extracellular] + glutathionyl-leukotriene C4 [cytosol] + HCO3- [cytosol] -> acetylcholine [cytosol] + glutathionyl-leukotriene C4 [extracellular] + HCO3- [extracellular]
   Genes: SLC7A9 or SLCO1A2 or SLCO1B3
   Evidence: PMID 14579113 Closed in the default model.

195. MAR06245
   acetylcholine [cytosol] -> acetylcholine [extracellular]
   Genes: SLC22A2 or SLC22A3 or SLC22A1
   Evidence: PMID 12883891 Closed in the default model.

196. MAR01905
   acetylcholine [extracellular] + HCO3- [cytosol] + S-glutathionyl-2-4-dinitrobenzene [cytosol] -> acetylcholine [cytosol] + HCO3- [extracellular] + S-glutathionyl-2-4-dinitrobenzene [extracellular]
   Genes: SLC7A9 or SLCO1A2 or SLCO1B3
   Evidence: PMID 14579113 Closed in the default model.

197. MAR07681
   3 acetylcholine [cytosol] + 2 ATP [cytosol] + 2 H2O [cytosol] -> 3 acetylcholine [extracellular] + 2 ADP [cytosol] + 2 H+ [cytosol] + 2 Pi [cytosol]
   Genes: SLC18A3 Closed in the default model.

198. MAR01906
   acetylcholine [extracellular] + HCO3- [cytosol] + S-glutathionyl-ethacrynic acid [cytosol] -> acetylcholine [cytosol] + HCO3- [extracellular] + S-glutathionyl-ethacrynic acid [extracellular]
   Genes: SLC7A9 or SLCO1A2 or SLCO1B3
   Evidence: PMID 14579113 Closed in the default model.

199. MAR08363
   acetylcholine [cytosol] -> acetylcholine [nucleus] Closed in the default model.

200. Acetylcholine Secretion via Secretory Vesicle (ATP Driven) (MAR00058)
   acetylcholine [cytosol] + ATP [cytosol] + H2O [cytosol] -> acetylcholine [extracellular] + ADP [cytosol] + H+ [cytosol] + Pi [cytosol]
   Genes: SLC18A3
   Evidence: PMID 12827358, 15383652 Closed in the default model.

201. MAR06216
   acetylcholine [extracellular] + GSH [cytosol] + HCO3- [cytosol] -> acetylcholine [cytosol] + GSH [extracellular] + HCO3- [extracellular]
   Genes: SLCO1A2 and SLCO1B3
   Evidence: PMID 14579113 Closed in the default model.

202. Ursodeoxycholic acid 3-sulfate transport via bicarbonate countertransport (MAR12304)
   HCO3- [cytosol] + Ursodeoxycholic acid 3-sulfate [extracellular] <-> HCO3- [extracellular] + Ursodeoxycholic acid 3-sulfate [cytosol]
   Genes: SLCO1B3 or SLCO1B1
   Evidence: PMID 19131563

203. Ursodeoxycholic acid 3-sulfate ABC bile acid transporter (MAR12303)
   ATP [cytosol] + H2O [cytosol] + Ursodeoxycholic acid 3-sulfate [cytosol] -> ADP [cytosol] + H+ [cytosol] + Pi [cytosol] + Ursodeoxycholic acid 3-sulfate [extracellular]
   Genes: ABCC2 or ABCC3 or ABCG2 or ABCC4
   Evidence: PMID 19131563, 25210150 Closed in the default model.

204. MAR01907
   dopamine [extracellular] + glutathionyl-leukotriene C4 [cytosol] + HCO3- [cytosol] -> dopamine [cytosol] + glutathionyl-leukotriene C4 [extracellular] + HCO3- [extracellular]
   Genes: SLC7A9 or SLCO1A2 or SLCO1B3
   Evidence: PMID 14579113 Closed in the default model.

205. MAR06732
   dopamine [cytosol] -> dopamine [extracellular]
   Genes: SLC22A2 or SLC22A3 or SLC29A4 or SLC22A1
   Evidence: PMID 12883891 Closed in the default model.

206. MAR01908
   dopamine [extracellular] + HCO3- [cytosol] + S-glutathionyl-2-4-dinitrobenzene [cytosol] -> dopamine [cytosol] + HCO3- [extracellular] + S-glutathionyl-2-4-dinitrobenzene [extracellular]
   Genes: SLC7A9 or SLCO1A2 or SLCO1B3
   Evidence: PMID 14579113 Closed in the default model.

207. MAR07636
   2 ATP [cytosol] + 3 dopamine [cytosol] + 2 H2O [cytosol] -> 2 ADP [cytosol] + 3 dopamine [extracellular] + 2 H+ [cytosol] + 2 Pi [cytosol]
   Genes: SLC18A1 or SLC18A2

208. MAR01909
   dopamine [extracellular] + HCO3- [cytosol] + S-glutathionyl-ethacrynic acid [cytosol] -> dopamine [cytosol] + HCO3- [extracellular] + S-glutathionyl-ethacrynic acid [extracellular]
   Genes: SLC7A9 or SLCO1A2 or SLCO1B3
   Evidence: PMID 14579113 Closed in the default model.

209. Secretion of Dopamine via Secretory Vesicle (ATP Driven) (MAR00334), EC 2.1.1.6
   ATP [cytosol] + dopamine [cytosol] + H2O [cytosol] -> ADP [cytosol] + dopamine [extracellular] + H+ [cytosol] + Pi [cytosol]
   Genes: SLC18A1 or SLC18A2
   Evidence: PMID 12827358, 15383652 Closed in the default model.

210. MAR06217
   dopamine [extracellular] + GSH [cytosol] + HCO3- [cytosol] -> dopamine [cytosol] + GSH [extracellular] + HCO3- [extracellular]
   Genes: SLCO1A2 and SLCO1B3
   Evidence: PMID 14579113 Closed in the default model.

211. MAR06733
   dopamine [extracellular] + 2 Na+ [extracellular] -> dopamine [cytosol] + 2 Na+ [cytosol]
   Genes: SLC6A2 or SLC6A3 Closed in the default model.

212. MAR09614
   dopamine [extracellular] + Na+ [extracellular] -> dopamine [cytosol] + Na+ [cytosol]
   Genes: SLC6A3 Closed in the default model.

213. Dopa Transport by Ent4 (MAR09878)
   dopamine [extracellular] + H+ [extracellular] -> dopamine [cytosol] + H+ [cytosol]
   Genes: SLC29A4 Closed in the default model.

214. MAR04433
   glutathionyl-leukotriene C4 [cytosol] + HCO3- [cytosol] + histamine [extracellular] -> glutathionyl-leukotriene C4 [extracellular] + HCO3- [extracellular] + histamine [cytosol]
   Genes: SLCO1A2 and SLCO1B3
   Evidence: PMID 14579113 Closed in the default model.

215. MAR04999
   histamine [cytosol] -> histamine [extracellular]
   Genes: SLC22A2 or SLC22A3 or SLC22A1
   Evidence: PMID 12883891 Closed in the default model.

216. MAR04434
   HCO3- [cytosol] + histamine [extracellular] + S-glutathionyl-2-4-dinitrobenzene [cytosol] -> HCO3- [extracellular] + histamine [cytosol] + S-glutathionyl-2-4-dinitrobenzene [extracellular]
   Genes: SLCO1A2 and SLCO1B3
   Evidence: PMID 14579113 Closed in the default model.

217. MAR07633
   2 ATP [cytosol] + 2 H2O [cytosol] + 3 histamine [cytosol] -> 2 ADP [cytosol] + 2 H+ [cytosol] + 3 histamine [extracellular] + 2 Pi [cytosol]
   Genes: SLC18A1 or SLC18A2

218. MAR04435
   HCO3- [cytosol] + histamine [extracellular] + S-glutathionyl-ethacrynic acid [cytosol] -> HCO3- [extracellular] + histamine [cytosol] + S-glutathionyl-ethacrynic acid [extracellular]
   Genes: SLCO1A2 and SLCO1B3
   Evidence: PMID 14579113 Closed in the default model.

219. Histamine Secretion via Secretory Vesicle (ATP Driven) (MAR01442), EC 2.7.1.1
   ATP [cytosol] + H2O [cytosol] + histamine [cytosol] -> ADP [cytosol] + H+ [cytosol] + histamine [extracellular] + Pi [cytosol]
   Genes: SLC18A1 or SLC18A2
   Evidence: PMID 12827358, 15383652 Closed in the default model.

220. MAR04436
   GSH [cytosol] + HCO3- [cytosol] + histamine [extracellular] -> GSH [extracellular] + HCO3- [extracellular] + histamine [cytosol]
   Genes: SLCO1A2 and SLCO1B3
   Evidence: PMID 14579113 Closed in the default model.

221. S-Adenosyl-L-Methionine:Histamine N-Tele-Methyltransferase, Extracellular (MAR11777)
   histamine + SAM -> H+ + SAH + N-methylhistamine  (extracellular)
   Genes: HNMT
   Evidence: PMID 12358773

222. MAR04946
   2 HCO3- [cytosol] + sulfate [extracellular] -> 2 HCO3- [extracellular] + sulfate [cytosol]
   Genes: SLC26A3 or SLC26A8 or SLC26A1 or SLC26A7 or SLC26A2 or SLC26A9 or SLC26A11
   Evidence: PMID 12759755 Closed in the default model.

223. MAR01913
   2 ATP [cytosol] + 2 H2O [cytosol] + sulfate [cytosol] -> 2 ADP [cytosol] + 2 H+ [cytosol] + 2 Pi [cytosol] + sulfate [extracellular]
   Evidence: PMID 15297262 Closed in the default model.

224. MAR07699
   2 Na+ [extracellular] + sulfate [extracellular] -> 2 Na+ [cytosol] + sulfate [cytosol]
   Genes: SLC13A1 or SLC13A4 Closed in the default model.

225. MAR06530
   chloride [extracellular] + 2 sulfate [cytosol] -> chloride [cytosol] + 2 sulfate [extracellular]
   Genes: SLC26A6

226. MAR07700
   3 Na+ [extracellular] + sulfate [extracellular] -> 3 Na+ [cytosol] + sulfate [cytosol]
   Genes: SLC13A1 Closed in the default model.

227. MAR04863
   succinate [cytosol] + sulfate [mitochondria] <-> succinate [mitochondria] + sulfate [cytosol]
   Genes: SLC25A10
   Evidence: PMID 14598172, 10585886, 4424886, 4441366, 5099217, 8329439

228. MAR04854
   fumarate [cytosol] + succinate [mitochondria] -> fumarate [mitochondria] + succinate [cytosol]
   Genes: SLC25A10
   Evidence: PMID 14598172, 17173541, 18406340, 10585886, 4424886, 4441366, 5099217, 8329439 Closed in the default model.

229. MAR04862
   Pi [mitochondria] + succinate [cytosol] -> Pi [cytosol] + succinate [mitochondria]
   Genes: SLC25A10
   Evidence: PMID 14598172, 10585886, 4424886, 4441366, 5099217, 8329439

230. Mitochondrial Carrier (Mc) Tcdb:2.A.29.7.2 (MAR02220)
   citrate [cytosol] + succinate [mitochondria] -> citrate [mitochondria] + succinate [cytosol]
   Genes: SLC25A1
   Evidence: PMID 14598172, 16919238, 17173541, 18406340, 8132483 Closed in the default model.

231. Mitochondrial Carrier (Mc) Tcdb:2.A.29.7.2 (MAR02405)
   AKG [cytosol] + citrate [mitochondria] -> AKG [mitochondria] + citrate [cytosol]
   Genes: SLC25A1
   Evidence: PMID 14598172, 16919238, 17173541, 18406340, 8132483 Closed in the default model.

232. Mitochondrial Carrier (Mc) Tcdb:2.A.29.7.2 (MAR02406)
   citrate [mitochondria] + oxalate [cytosol] -> citrate [cytosol] + oxalate [mitochondria]
   Genes: SLC25A1
   Evidence: PMID 14598172, 16919238, 17173541, 18406340, 8132483 Closed in the default model.

233. MAR04864
   succinate [cytosol] + sulfite [mitochondria] -> succinate [mitochondria] + sulfite [cytosol]
   Genes: SLC25A10
   Evidence: PMID 14598172, 10585886, 4424886, 4441366, 5099217, 8329439 Closed in the default model.

234. MAR03951
   Na+ [cytosol] + sulfite [cytosol] <-> Na+ [extracellular] + sulfite [extracellular]

235. Transport of Methylmalonate, Antiport with Sulphite (MAR10363)
   methylmalonate [cytosol] + sulfite [extracellular] -> sulfite [cytosol] + methylmalonate [extracellular]
   Evidence: PMID 18213522 Closed in the default model.

236. Transport of Methylmalonate, Antiport with Thio-Sulphate (MAR10365)
   methylmalonate [cytosol] + thiosulfate [extracellular] <-> thiosulfate [cytosol] + methylmalonate [extracellular]
   Evidence: PMID 18213522

237. Transport of Methylmalonate, Antiport with Phsophate (MAR10366)
   methylmalonate [cytosol] + Pi [extracellular] <-> Pi [cytosol] + methylmalonate [extracellular]
   Evidence: PMID 18213522

238. MAR04184, EC 1.8.2.1
   2 ferricytochrome C [mitochondria] + H2O [cytosol] + sulfite [cytosol] -> 2 ferrocytochrome C [mitochondria] + 2 H+ [cytosol] + sulfate [cytosol]
   Genes: SUOX
   Evidence: PMID 17459792

239. MAR07770
   sulfate [cytosol] <-> sulfate [lysosome]

240. Active Transport (MAR02304), EC 4.1.3.6
   ATP [cytosol] + H2O [cytosol] + sulfate [cytosol] -> ADP [cytosol] + H+ [cytosol] + Pi [cytosol] + sulfate [extracellular]
   Evidence: PMID 15297262 Closed in the default model.

241. MAR08736
   oxalate [cytosol] + 2 sulfate [extracellular] -> oxalate [extracellular] + 2 sulfate [cytosol]
   Genes: SLC26A6 Closed in the default model.

242. MAR07902
   2 HCO3- [cytosol] + oxalate [extracellular] -> 2 HCO3- [extracellular] + oxalate [cytosol]
   Genes: SLC26A3 or SLC26A1 or SLC26A2 Closed in the default model.

243. MAR06331
   oxalate [cytosol] + Pi [mitochondria] -> oxalate [mitochondria] + Pi [cytosol]
   Genes: SLC25A10
   Evidence: PMID 14598172, 10585886, 4424886, 4441366, 5099217, 8329439 Closed in the default model.

244. Mitochondrial Carrier (Mc) Tcdb:2.A.29.7.2 (MAR02414)
   isocitrate [mitochondria] + oxalate [cytosol] -> isocitrate [cytosol] + oxalate [mitochondria]
   Genes: SLC25A1
   Evidence: PMID 14598172, 16919238, 17173541, 18406340, 8132483 Closed in the default model.

245. Transport of 5-Hydroxyindoleacetate (MAR09059)
   sulfate [cytosol] + 5-hydroxyindoleacetate [extracellular] <-> 5-hydroxyindoleacetate [cytosol] + sulfate [extracellular]
   Genes: SLC4A1

246. MAR09590
   2 H+ [extracellular] + sulfate [extracellular] -> 2 H+ [cytosol] + sulfate [cytosol]
   Genes: SLC26A1 or SLC26A2 Closed in the default model.

247. Transport of Quinolinic Acid (MAR09819)
   sulfate [cytosol] + quinolinate [extracellular] <-> quinolinate [cytosol] + sulfate [extracellular]
   Genes: SLC22A6

248. Transport of Methylmalonate, Antiport with Sulphate (MAR10364)
   methylmalonate [cytosol] + sulfate [extracellular] -> sulfate [cytosol] + methylmalonate [extracellular]
   Evidence: PMID 18213522 Closed in the default model.

249. MAR06987
   succinate [cytosol] <-> succinate [peroxisome]

250. Mitochondrial Carrier (Mc) Tcdb:2.A.29.7.2 (MAR02413)
   isocitrate [mitochondria] + succinate [cytosol] -> isocitrate [cytosol] + succinate [mitochondria]
   Genes: SLC25A1
   Evidence: PMID 14598172, 16919238, 17173541, 18406340, 8132483 Closed in the default model.

251. MAR05432
   HCO3- [cytosol] + Na+ [cytosol] -> HCO3- [extracellular] + Na+ [extracellular]
   Genes: SLC4A7

252. MAR05448
   HCO3- [cytosol] + 2 Na+ [cytosol] -> HCO3- [extracellular] + 2 Na+ [extracellular]
   Genes: SLC4A4 or SLC4A5
   Evidence: PMID 14722772 Closed in the default model.

253. MAR06063
   GSH [cytosol] + HCO3- [cytosol] + ursodeoxycholate [extracellular] -> GSH [extracellular] + HCO3- [extracellular] + ursodeoxycholate [cytosol]
   Genes: SLCO1A2 and SLCO1B3
   Evidence: PMID 11076394, 11076396, 14579113 Closed in the default model.

254. Transport of Bile Acid, Ursodeoxycholate, Active Transport (MAR10453)
   ATP [cytosol] + H2O [cytosol] + ursodeoxycholate [cytosol] -> ADP [cytosol] + H+ [cytosol] + Pi [cytosol] + ursodeoxycholate [extracellular]
   Genes: ABCC2 or ABCB11 or ABCC3 or ABCC4
   Evidence: PMID 19498215 Closed in the default model.

255. MAR06077
   glutathionyl-leukotriene C4 [cytosol] + HCO3- [cytosol] + ursodeoxycholate [extracellular] -> glutathionyl-leukotriene C4 [extracellular] + HCO3- [extracellular] + ursodeoxycholate [cytosol]
   Genes: SLCO1A2 and SLCO1B3
   Evidence: PMID 11076394, 11076396, 14579113 Closed in the default model.

256. MAR06078
   HCO3- [cytosol] + S-glutathionyl-2-4-dinitrobenzene [cytosol] + ursodeoxycholate [extracellular] -> HCO3- [extracellular] + S-glutathionyl-2-4-dinitrobenzene [extracellular] + ursodeoxycholate [cytosol]
   Genes: SLCO1A2 and SLCO1B3
   Evidence: PMID 11076394, 11076396, 14579113 Closed in the default model.

257. Ursodeoxycholic acid transport via bicarbonate countertransport (MAR12306)
   HCO3- [cytosol] + ursodeoxycholate [extracellular] -> HCO3- [extracellular] + ursodeoxycholate [cytosol]
   Genes: SLCO1B3 or SLCO1B1 or SLC51A or SLC51B
   Evidence: PMID 25210150, 26579438 Closed in the default model.

258. Ursodeoxycholic acid transport via sodium cotransport (MAR12307)
   2 Na+ [extracellular] + ursodeoxycholate [extracellular] -> 2 Na+ [cytosol] + ursodeoxycholate [cytosol]
   Genes: SLC10A1 or SLC10A2
   Evidence: PMID 25210150, 26579438 Closed in the default model.

259. MAR06068
   glutathionyl-leukotriene C4 [cytosol] + HCO3- [cytosol] + lithocholate [extracellular] -> glutathionyl-leukotriene C4 [extracellular] + HCO3- [extracellular] + lithocholate [cytosol]
   Genes: SLCO1A2 and SLCO1B3
   Evidence: PMID 11076394, 11076396, 14579113 Closed in the default model.

260. Transport of Lithocholate, Active Transport (MAR10010), EC 6.3.2.11
   ATP [cytosol] + H2O [cytosol] + lithocholate [cytosol] -> ADP [cytosol] + H+ [cytosol] + lithocholate [extracellular] + Pi [cytosol]
   Genes: ABCB11 or ABCC3 or ABCC11
   Evidence: PMID 19498215 Closed in the default model.

261. MAR06069
   HCO3- [cytosol] + lithocholate [extracellular] + S-glutathionyl-2-4-dinitrobenzene [cytosol] -> HCO3- [extracellular] + lithocholate [cytosol] + S-glutathionyl-2-4-dinitrobenzene [extracellular]
   Genes: SLCO1A2 and SLCO1B3
   Evidence: PMID 11076394, 11076396, 14579113 Closed in the default model.

262. Transport of Lithocholate, Sodium Symport (MAR10011)
   lithocholate [cytosol] + Na+ [cytosol] -> lithocholate [extracellular] + Na+ [extracellular]
   Genes: SLC10A1
   Evidence: PMID 19498215 Closed in the default model.

263. MAR06070
   HCO3- [cytosol] + lithocholate [extracellular] + S-glutathionyl-ethacrynic acid [cytosol] -> HCO3- [extracellular] + lithocholate [cytosol] + S-glutathionyl-ethacrynic acid [extracellular]
   Genes: SLCO1A2 and SLCO1B3
   Evidence: PMID 11076394, 11076396, 14579113 Closed in the default model.

264. MAR06071
   glutathionyl-leukotriene C4 [cytosol] + HCO3- [cytosol] + taurolithocholate [extracellular] -> glutathionyl-leukotriene C4 [extracellular] + HCO3- [extracellular] + taurolithocholate [cytosol]
   Genes: SLCO1A2 and SLCO1B3
   Evidence: PMID 11076394, 11076396, 14579113 Closed in the default model.

265. Transprot of Taurolithocholate, Peroxisomal (MAR11365)
   taurolithocholate [cytosol] -> taurolithocholate [peroxisome] Closed in the default model.

266. MAR06072
   HCO3- [cytosol] + S-glutathionyl-2-4-dinitrobenzene [cytosol] + taurolithocholate [extracellular] -> HCO3- [extracellular] + S-glutathionyl-2-4-dinitrobenzene [extracellular] + taurolithocholate [cytosol]
   Genes: SLCO1A2 and SLCO1B3
   Evidence: PMID 11076394, 11076396, 14579113 Closed in the default model.

267. MAR06073
   HCO3- [cytosol] + S-glutathionyl-ethacrynic acid [cytosol] + taurolithocholate [extracellular] -> HCO3- [extracellular] + S-glutathionyl-ethacrynic acid [extracellular] + taurolithocholate [cytosol]
   Genes: SLCO1A2 and SLCO1B3
   Evidence: PMID 11076394, 11076396, 14579113 Closed in the default model.

268. MAR06074
   glutathionyl-leukotriene C4 [cytosol] + glycolithocholate [extracellular] + HCO3- [cytosol] -> glutathionyl-leukotriene C4 [extracellular] + glycolithocholate [cytosol] + HCO3- [extracellular]
   Genes: SLCO1A2 and SLCO1B3
   Evidence: PMID 11076394, 11076396, 14579113 Closed in the default model.

269. MAR06075
   glycolithocholate [extracellular] + HCO3- [cytosol] + S-glutathionyl-2-4-dinitrobenzene [cytosol] -> glycolithocholate [cytosol] + HCO3- [extracellular] + S-glutathionyl-2-4-dinitrobenzene [extracellular]
   Genes: SLCO1A2 and SLCO1B3
   Evidence: PMID 11076394, 11076396, 14579113 Closed in the default model.

270. MAR06076
   glycolithocholate [extracellular] + HCO3- [cytosol] + S-glutathionyl-ethacrynic acid [cytosol] -> glycolithocholate [cytosol] + HCO3- [extracellular] + S-glutathionyl-ethacrynic acid [extracellular]
   Genes: SLCO1A2 and SLCO1B3
   Evidence: PMID 11076394, 11076396, 14579113 Closed in the default model.

271. MAR06080
   glutathionyl-leukotriene C4 [cytosol] + HCO3- [cytosol] + tauroursodeoxycholate [extracellular] -> glutathionyl-leukotriene C4 [extracellular] + HCO3- [extracellular] + tauroursodeoxycholate [cytosol]
   Genes: SLCO1A2 and SLCO1B3
   Evidence: PMID 11076394, 11076396, 14579113 Closed in the default model.

272. MAR06081
   HCO3- [cytosol] + S-glutathionyl-2-4-dinitrobenzene [cytosol] + tauroursodeoxycholate [extracellular] -> HCO3- [extracellular] + S-glutathionyl-2-4-dinitrobenzene [extracellular] + tauroursodeoxycholate [cytosol]
   Genes: SLCO1A2 and SLCO1B3
   Evidence: PMID 11076394, 11076396, 14579113 Closed in the default model.

273. MAR06082
   HCO3- [cytosol] + S-glutathionyl-ethacrynic acid [cytosol] + tauroursodeoxycholate [extracellular] -> HCO3- [extracellular] + S-glutathionyl-ethacrynic acid [extracellular] + tauroursodeoxycholate [cytosol]
   Genes: SLCO1A2 and SLCO1B3
   Evidence: PMID 11076394, 11076396, 14579113 Closed in the default model.

274. MAR06083
   glutathionyl-leukotriene C4 [cytosol] + glycoursodeoxycholate [extracellular] + HCO3- [cytosol] -> glutathionyl-leukotriene C4 [extracellular] + glycoursodeoxycholate [cytosol] + HCO3- [extracellular]
   Genes: SLCO1A2 and SLCO1B3
   Evidence: PMID 11076394, 11076396, 14579113 Closed in the default model.

275. MAR06084
   glycoursodeoxycholate [extracellular] + HCO3- [cytosol] + S-glutathionyl-2-4-dinitrobenzene [cytosol] -> glycoursodeoxycholate [cytosol] + HCO3- [extracellular] + S-glutathionyl-2-4-dinitrobenzene [extracellular]
   Genes: SLCO1A2 and SLCO1B3
   Evidence: PMID 11076394, 11076396, 14579113 Closed in the default model.

276. MAR06085
   glycoursodeoxycholate [extracellular] + HCO3- [cytosol] + S-glutathionyl-ethacrynic acid [cytosol] -> glycoursodeoxycholate [cytosol] + HCO3- [extracellular] + S-glutathionyl-ethacrynic acid [extracellular]
   Genes: SLCO1A2 and SLCO1B3
   Evidence: PMID 11076394, 11076396, 14579113 Closed in the default model.

277. MAR06086
   glutathionyl-leukotriene C4 [cytosol] + HCO3- [cytosol] + sulfoglycolithocholate [extracellular] -> glutathionyl-leukotriene C4 [extracellular] + HCO3- [extracellular] + sulfoglycolithocholate [cytosol]
   Genes: SLCO1A2 and SLCO1B3
   Evidence: PMID 11076394, 11076396, 14579113 Closed in the default model.

278. MAR06087
   HCO3- [cytosol] + S-glutathionyl-2-4-dinitrobenzene [cytosol] + sulfoglycolithocholate [extracellular] -> HCO3- [extracellular] + S-glutathionyl-2-4-dinitrobenzene [extracellular] + sulfoglycolithocholate [cytosol]
   Genes: SLCO1A2 and SLCO1B3
   Evidence: PMID 11076394, 11076396, 14579113 Closed in the default model.

279. MAR06088
   HCO3- [cytosol] + S-glutathionyl-ethacrynic acid [cytosol] + sulfoglycolithocholate [extracellular] -> HCO3- [extracellular] + S-glutathionyl-ethacrynic acid [extracellular] + sulfoglycolithocholate [cytosol]
   Genes: SLCO1A2 and SLCO1B3
   Evidence: PMID 11076394, 11076396, 14579113 Closed in the default model.

280. MAR06089
   glutathionyl-leukotriene C4 [cytosol] + HCO3- [cytosol] + sulfotaurolithocholate [extracellular] -> glutathionyl-leukotriene C4 [extracellular] + HCO3- [extracellular] + sulfotaurolithocholate [cytosol]
   Genes: SLCO1A2 and SLCO1B3
   Evidence: PMID 11076394, 11076396, 14579113 Closed in the default model.

281. MAR06392
   ATP [cytosol] + H2O [cytosol] + sulfotaurolithocholate [cytosol] -> ADP [cytosol] + H+ [cytosol] + Pi [cytosol] + sulfotaurolithocholate [extracellular]
   Genes: ABCC1
   Evidence: PMID 17404808 Closed in the default model.

282. MAR06091
   HCO3- [cytosol] + S-glutathionyl-ethacrynic acid [cytosol] + sulfotaurolithocholate [extracellular] -> HCO3- [extracellular] + S-glutathionyl-ethacrynic acid [extracellular] + sulfotaurolithocholate [cytosol]
   Genes: SLCO1A2 and SLCO1B3
   Evidence: PMID 11076394, 11076396, 14579113 Closed in the default model.

283. MAR09621
   Na+ [extracellular] + sulfotaurolithocholate [extracellular] -> Na+ [cytosol] + sulfotaurolithocholate [cytosol]
   Genes: SLC10A6 Closed in the default model.

284. MAR06092
   glutathionyl-leukotriene C4 [cytosol] + HCO3- [cytosol] + sulfochenodeoxycholate [extracellular] -> glutathionyl-leukotriene C4 [extracellular] + HCO3- [extracellular] + sulfochenodeoxycholate [cytosol]
   Genes: SLCO1A2 and SLCO1B3
   Evidence: PMID 11076394, 11076396, 14579113 Closed in the default model.

285. Transport of Bile Acid, Sulfochenodeoxycholate, Active Transport (MAR10454)
   ATP [cytosol] + H2O [cytosol] + sulfochenodeoxycholate [cytosol] -> ADP [cytosol] + H+ [cytosol] + Pi [cytosol] + sulfochenodeoxycholate [extracellular]
   Genes: ABCC2 or ABCC3 or ABCG2 or ABCC4
   Evidence: PMID 19498215

286. MAR05439
   2 Na+ [extracellular] + sulfochenodeoxycholate [extracellular] -> 2 Na+ [cytosol] + sulfochenodeoxycholate [cytosol]
   Genes: SLC10A1 or SLC10A2
   Evidence: PMID 11076396, 11819755, 17404808, 6384004 Closed in the default model.

287. MAR06093
   HCO3- [cytosol] + S-glutathionyl-2-4-dinitrobenzene [cytosol] + sulfochenodeoxycholate [extracellular] -> HCO3- [extracellular] + S-glutathionyl-2-4-dinitrobenzene [extracellular] + sulfochenodeoxycholate [cytosol]
   Genes: SLCO1A2 and SLCO1B3
   Evidence: PMID 11076394, 11076396, 14579113 Closed in the default model.

288. MAR06094
   HCO3- [cytosol] + S-glutathionyl-ethacrynic acid [cytosol] + sulfochenodeoxycholate [extracellular] -> HCO3- [extracellular] + S-glutathionyl-ethacrynic acid [extracellular] + sulfochenodeoxycholate [cytosol]
   Genes: SLCO1A2 and SLCO1B3
   Evidence: PMID 11076394, 11076396, 14579113 Closed in the default model.

289. Chenodeoxycholic acid 3-sulfate transport via bicarbonate countertransport (MAR12182)
   HCO3- [cytosol] + sulfochenodeoxycholate [extracellular] -> HCO3- [extracellular] + sulfochenodeoxycholate [cytosol]
   Genes: SLCO1B3 or SLCO1B1
   Evidence: PMID 19131563 Closed in the default model.

290. MAR06095
   bilirubin [extracellular] + GSH [cytosol] + HCO3- [cytosol] -> bilirubin [cytosol] + GSH [extracellular] + HCO3- [extracellular]
   Genes: SLCO1A2 and SLCO1B3
   Evidence: PMID 11076394, 11076396, 14579113 Closed in the default model.

291. MAR06096
   HCO3- [cytosol] + thyroxine [extracellular] -> HCO3- [extracellular] + thyroxine [cytosol]
   Genes: SLCO1A2 or SLCO4A1 or SLCO1B1 or SLCO1C1 Closed in the default model.

292. MAR06055
   thyroxine [cytosol] <-> thyroxine [extracellular]
   Genes: SLCO4A1 or SLCO1B1 or SLCO1C1 or SLC16A2 or SLCO3A1
   Evidence: PMID 12883891, 12856180, 11023036, 1554704, 18021224, 4553030, 793184, 8725559, 8781017, 12739169

293. MAR06111
   glutathionyl-leukotriene C4 [cytosol] + HCO3- [cytosol] + thyroxine [extracellular] -> glutathionyl-leukotriene C4 [extracellular] + HCO3- [extracellular] + thyroxine [cytosol]
   Genes: SLCO1A2 and SLCO1B3
   Evidence: PMID 14579113, 11076396 Closed in the default model.

294. MAR06112
   HCO3- [cytosol] + S-glutathionyl-2-4-dinitrobenzene [cytosol] + thyroxine [extracellular] -> HCO3- [extracellular] + S-glutathionyl-2-4-dinitrobenzene [extracellular] + thyroxine [cytosol]
   Genes: SLCO1A2 and SLCO1B3
   Evidence: PMID 14579113, 11076396 Closed in the default model.

295. MAR06113
   HCO3- [cytosol] + S-glutathionyl-ethacrynic acid [cytosol] + thyroxine [extracellular] -> HCO3- [extracellular] + S-glutathionyl-ethacrynic acid [extracellular] + thyroxine [cytosol]
   Genes: SLCO1A2 and SLCO1B3
   Evidence: PMID 14579113, 11076396 Closed in the default model.

296. MAR06098
   HCO3- [cytosol] + triiodothyronine [extracellular] -> HCO3- [extracellular] + triiodothyronine [cytosol]
   Genes: SLCO1A2 or SLCO4A1 or SLCO1B3 or SLCO1B1 or SLCO1C1 Closed in the default model.

297. MAR06056
   triiodothyronine [cytosol] <-> triiodothyronine [extracellular]
   Genes: SLC16A2
   Evidence: PMID 12883891, 12856180, 11023036, 1554704, 18021224, 4553030, 793184, 8725559, 8781017, 12739169

298. MAR06099
   GSH [cytosol] + HCO3- [cytosol] + triiodothyronine [extracellular] -> GSH [extracellular] + HCO3- [extracellular] + triiodothyronine [cytosol]
   Genes: SLCO1A2 and SLCO1B3
   Evidence: PMID 11076394, 11076396, 14579113 Closed in the default model.

299. MAR06797
   triiodothyronine [cytosol] -> triiodothyronine [endoplasmic reticulum] Closed in the default model.

300. MAR06114
   glutathionyl-leukotriene C4 [cytosol] + HCO3- [cytosol] + triiodothyronine [extracellular] -> glutathionyl-leukotriene C4 [extracellular] + HCO3- [extracellular] + triiodothyronine [cytosol]
   Genes: SLCO1A2 and SLCO1B3
   Evidence: PMID 14579113, 11076396 Closed in the default model.

301. MAR06115
   HCO3- [cytosol] + S-glutathionyl-2-4-dinitrobenzene [cytosol] + triiodothyronine [extracellular] -> HCO3- [extracellular] + S-glutathionyl-2-4-dinitrobenzene [extracellular] + triiodothyronine [cytosol]
   Genes: SLCO1A2 and SLCO1B3
   Evidence: PMID 14579113, 11076396 Closed in the default model.

302. MAR06116
   HCO3- [cytosol] + S-glutathionyl-ethacrynic acid [cytosol] + triiodothyronine [extracellular] -> HCO3- [extracellular] + S-glutathionyl-ethacrynic acid [extracellular] + triiodothyronine [cytosol]
   Genes: SLCO1A2 and SLCO1B3
   Evidence: PMID 14579113, 11076396 Closed in the default model.

303. MAR06100
   GSH [cytosol] + HCO3- [cytosol] + reverse triiodthyronine [extracellular] -> GSH [extracellular] + HCO3- [extracellular] + reverse triiodthyronine [cytosol]
   Genes: SLCO1A2 and SLCO1B3
   Evidence: PMID 11076394, 11076396, 14579113 Closed in the default model.

304. MAR06257
   reverse triiodthyronine [cytosol] -> reverse triiodthyronine [extracellular]
   Genes: SLCO4A1 or SLCO1B1 or SLCO1C1
   Evidence: PMID 12883891, 12856180, 11023036, 1554704, 18021224, 4553030, 793184, 8725559, 8781017, 12739169 Closed in the default model.

305. MAR06117
   glutathionyl-leukotriene C4 [cytosol] + HCO3- [cytosol] + reverse triiodthyronine [extracellular] -> glutathionyl-leukotriene C4 [extracellular] + HCO3- [extracellular] + reverse triiodthyronine [cytosol]
   Genes: SLCO1A2 and SLCO1B3
   Evidence: PMID 14579113, 11076396 Closed in the default model.

306. MAR06101
   HCO3- [cytosol] + prostaglandin E2 [extracellular] -> HCO3- [extracellular] + prostaglandin E2 [cytosol]
   Genes: SLCO1A2 or SLCO4A1 or SLCO2A1 or SLCO3A1 Closed in the default model.

307. MAR08935
   ATP [cytosol] + H2O [cytosol] + prostaglandin E2 [cytosol] -> ADP [cytosol] + H+ [cytosol] + Pi [cytosol] + prostaglandin E2 [extracellular]
   Genes: ABCC4 Closed in the default model.

308. MAR06120
   glutathionyl-leukotriene C4 [cytosol] + HCO3- [cytosol] + prostaglandin E2 [extracellular] -> glutathionyl-leukotriene C4 [extracellular] + HCO3- [extracellular] + prostaglandin E2 [cytosol]
   Genes: SLCO1A2 and SLCO1B3
   Evidence: PMID 14579113, 11076396 Closed in the default model.

309. Transport of Prostaglandin E2, Endoplasmatic Reticulum (MAR11366), EC 6.2.1.2
   prostaglandin E2 [endoplasmic reticulum] <-> prostaglandin E2 [cytosol]

310. MAR06121
   HCO3- [cytosol] + prostaglandin E2 [extracellular] + S-glutathionyl-2-4-dinitrobenzene [cytosol] -> HCO3- [extracellular] + prostaglandin E2 [cytosol] + S-glutathionyl-2-4-dinitrobenzene [extracellular]
   Genes: SLCO1A2 and SLCO1B3
   Evidence: PMID 14579113, 11076396 Closed in the default model.

311. MAR06122
   HCO3- [cytosol] + prostaglandin E2 [extracellular] + S-glutathionyl-ethacrynic acid [cytosol] -> HCO3- [extracellular] + prostaglandin E2 [cytosol] + S-glutathionyl-ethacrynic acid [extracellular]
   Genes: SLCO1A2 and SLCO1B3
   Evidence: PMID 14579113, 11076396 Closed in the default model.

312. MAR06246
   prostaglandin E2 [extracellular] -> prostaglandin E2 [cytosol]
   Genes: SLC22A2 or SLC22A3 or SLCO2A1 or SLC22A1 or SLCO3A1
   Evidence: PMID 12883891, 12856180, 11023036, 1554704, 18021224, 4553030, 793184, 8725559, 8781017, 12739169 Closed in the default model.

313. MAR06103
   GSH [cytosol] + HCO3- [cytosol] + leukotriene C4 [extracellular] -> GSH [extracellular] + HCO3- [extracellular] + leukotriene C4 [cytosol]
   Genes: SLCO1B1
   Evidence: PMID 11076394, 11076396, 14579113 Closed in the default model.

314. MAR01082
   leukotriene C4 [cytosol] -> leukotriene C4 [extracellular]
   Genes: ABCC1
   Evidence: PMID 2753893, 10064732